ROS detoxification in an organism or community that the file does not name
Subsystem of Psychrobacter_sp_A1_bc48_testmultiplegenomes (TheMEMOLab/SalmonMicrobialGenomeAtlas_SMGA), a genome-scale metabolic model of an organism or community that the file does not name. It holds 3 reactions and 5 genes.

1. Superoxide Dismutase, EC 1.15.1.1
   2 H+ + 2 superoxide -> Hydrogen peroxide + O2  (cytosol)
   Genes: Psychrobacter_sp._A1_bc48__testmultiplegenomes.RAST.CDS.2618 or Psychrobacter_sp._A1_bc48__testmultiplegenomes.RAST.CDS.3022

2. hydrogen peroxide reductase (thioredoxin), EC 1.11.1.15, 1.11.1.16
   Hydrogen peroxide + Reduced thioredoxin -> 2 H2O + Oxidized thioredoxin  (cytosol)
   Genes: Psychrobacter_sp._A1_bc48__testmultiplegenomes.RAST.CDS.2300

3. Hydrogen-Peroxide:Hydrogen-Peroxide Oxidoreductase Ec:1.11.1.6
   2 Hydrogen peroxide -> 2 H2O + O2  (cytosol)
   Genes: Psychrobacter_sp._A1_bc48__testmultiplegenomes.RAST.CDS.2029 or Psychrobacter_sp._A1_bc48__testmultiplegenomes.RAST.CDS.928

Genes: Psychrobacter_sp._A1_bc48__testmultiplegenomes.RAST.CDS.2618, Psychrobacter_sp._A1_bc48__testmultiplegenomes.RAST.CDS.3022, Psychrobacter_sp._A1_bc48__testmultiplegenomes.RAST.CDS.2300, Psychrobacter_sp._A1_bc48__testmultiplegenomes.RAST.CDS.2029, Psychrobacter_sp._A1_bc48__testmultiplegenomes.RAST.CDS.928